# Alanine, aspartate and glutamate metabolism - Streptococcus pyogenes Manfredo (serotype M5)
KEGG pathway spf00250
Organism: Streptococcus pyogenes Manfredo (serotype M5) (Prokaryotes > Bacteria > Bacilli > Streptococcus)
Derived from the reference map by orthology, which does not show that the pathway is active here.
Class: Metabolism > Amino acid metabolism

[Reactions]
* Succinate semialdehyde => Succinate. Succinate semialdehyde + NAD+ + H2O <=> Succinate + NADH + H+ (R00713, EC 1.2.1.16). Catalysed by succinate-semialdehyde dehydrogenase / glutarate-semialdehyde dehydrogenase: SpyM50979.
* Succinate semialdehyde => Succinate. Succinate semialdehyde + NADP+ + H2O <=> Succinate + NADPH + H+ (R00714, EC 1.2.1.16, 1.2.1.79). Catalysed by succinate-semialdehyde dehydrogenase / glutarate-semialdehyde dehydrogenase: SpyM50979.
* L-Glutamate => L-Glutamine. ATP + L-Glutamate + Ammonia <=> ADP + Orthophosphate + L-Glutamine (R00253, EC 6.3.1.2). Catalysed by glutamine synthetase: glnA (SpyM50255).
* L-Glutamine => Ammonia + L-Glutamate. L-Glutamine + H2O <=> L-Glutamate + Ammonia (R00256, EC 6.3.5.5). Catalysed by carbamoyl-phosphate synthase large subunit: carB (SpyM51164); carbamoyl-phosphate synthase small subunit: carA (SpyM51165).
* L-Glutamine => Carbamoyl phosphate. 2 ATP + L-Glutamine + HCO3- + H2O <=> 2 ADP + Orthophosphate + L-Glutamate + Carbamoyl phosphate (R00575, EC 6.3.5.5). Catalysed by carbamoyl-phosphate synthase large subunit: carB; carbamoyl-phosphate synthase small subunit: carA.
* L-Glutamine => D-Glucosamine 6-phosphate. L-Glutamine + D-Fructose 6-phosphate <=> L-Glutamate + D-Glucosamine 6-phosphate (R00768, EC 2.6.1.16). Catalysed by glutamine---fructose-6-phosphate transaminase (isomerizing): glmS (SpyM50815).
* L-Glutamine => 5-Phosphoribosylamine. 5-Phosphoribosylamine + Diphosphate + L-Glutamate <=> L-Glutamine + 5-Phospho-alpha-D-ribose 1-diphosphate + H2O (R01072, EC 2.4.2.14). Catalysed by amidophosphoribosyltransferase: purF (SpyM50023).
* L-Alanine <=> Pyruvate. L-Alanine + 2-Oxoglutarate <=> Pyruvate + L-Glutamate (R00258, EC 2.6.1.2). Catalysed by alanine-synthesizing transaminase: SpyM50332.
* L-Aspartate => L-Asparagine. ATP + L-Aspartate + Ammonia <=> AMP + Diphosphate + L-Asparagine (R00483, EC 6.3.1.1). Catalysed by aspartate--ammonia ligase: asnA (SpyM50584).
* L-Asparagine => L-Aspartate. L-Asparagine + H2O <=> L-Aspartate + Ammonia (R00485, EC 3.5.1.1). Catalysed by L-asparaginase: asnB (SpyM50329).
* L-Asparagine => 2-Oxosuccinamate. L-Asparagine + 2-Oxo acid <=> 2-Oxosuccinamate + L-Amino acid (R01346, EC 2.6.1.14). Catalysed by asparagine---oxo-acid transaminase: aspC (SpyM51327).
* L-Aspartate => N6-(1,2-Dicarboxyethyl)-AMP. GTP + IMP + L-Aspartate <=> GDP + Orthophosphate + N6-(1,2-Dicarboxyethyl)-AMP (R01135, EC 6.3.4.4). Catalysed by adenylosuccinate synthase: purA (SpyM50131).
* N6-(1,2-Dicarboxyethyl)-AMP => Fumarate. N6-(1,2-Dicarboxyethyl)-AMP <=> Fumarate + AMP (R01083, EC 4.3.2.2). Catalysed by adenylosuccinate lyase: purB (SpyM50033).
* L-Aspartate => N-Carbamoyl-L-aspartate. Carbamoyl phosphate + L-Aspartate <=> Orthophosphate + N-Carbamoyl-L-aspartate (R01397, EC 2.1.3.2). Catalysed by aspartate carbamoyltransferase catalytic subunit: pyrB (SpyM51166).
